Path2Models BMID000000142751: Geraniol degradation
Organism: Bacillus subtilis subsp. subtilis str. BSP1
1 reaction and 1 gene.
The model assigns no subsystems; reactions are grouped by the KEGG pathway of their KEGG reaction, so a group may be only a fragment of its pathway. Arrows are two-way because the pipeline did not curate directions.

1. 3-hydroxy-3-(4-methylpent-3-en-1-yl)glutaryl-CoA acetate-lyase (7-methyl-3-oxooct-6-enoyl-CoA-forming), EC 4.1.3.26, 4.1.3.4
   4 H(+) + acetate + 7-methyl-3-oxooct-6-enoyl-CoA OK <-> 4 H(+) + 3-hydroxy-3-(4-methylpent-3-en-1-yl)glutaryl-CoA(5-)  (intracellular)
   Genes: A7A1_0711